One subsystem of Faecimonas_intestinavium_corn_gapFilled_adapted (ParkinsonLab/Chicken_microbiome), a genome-scale metabolic model of an organism or community that the file does not name: 4 reactions and 1 gene.

reaction | equation | compartment | EC | gene rule | PMID
D-glucose-6-phosphate aldose-ketose-isomerase | D-glucose-6-phosphate <=> D-fructose-6-phosphate | cytosol | 5.3.1.9 | k141_267_5517_4453 | -
beta-D-Glucose 6-phosphate ketol-isomerase | beta-D-Glucose 6-phosphate <=> D-fructose-6-phosphate | cytosol | 5.3.1.9 | k141_267_5517_4453 | -
alpha-D-Glucose 6-phosphate ketol-isomerase | D-glucose-6-phosphate <=> beta-D-Glucose 6-phosphate | cytosol | 5.3.1.9 | k141_267_5517_4453 | -
alpha-D-Glucose 6-phosphate ketol-isomerase | 6-O-phosphonato-alpha-D-glucopyranose <=> 6-O-phosphonato-beta-D-fructofuranose | cytosol | 5.3.1.9 | k141_267_5517_4453 | -

Subsystem: 1,5-anhydrofructose degradation